A KEGG organism pathway
Organism: Prionailurus bengalensis (leopard cat) (Eukaryotes > Animals > Mammals > Carnivora) (part 2 of 15)
Projected from a reference pathway through KEGG orthologs, so not all of it need apply to this organism.

[Reaction sequence 4]
16) 7-Dehydrocholesterol <=> Cholesterol. Cholesterol + NAD+ <=> 7-Dehydrocholesterol + NADH + H+ (R01451, EC 1.3.1.21). Catalysed by 7-dehydrocholesterol reductase: DHCR7 (122484108). Alternatively: Cholesterol + NADP+ <=> 7-Dehydrocholesterol + NADPH + H+ (R01456, EC 1.3.1.21). Catalysed by 7-dehydrocholesterol reductase: DHCR7.

[Reaction sequence 5]
1) Dolichyl phosphate <=> N-Acetyl-D-glucosaminyldiphosphodolichol. UDP-N-acetyl-alpha-D-glucosamine + Dolichyl phosphate <=> UMP + N-Acetyl-D-glucosaminyldiphosphodolichol (R05969, EC 2.7.8.15). Catalysed by UDP-N-acetylglucosamine--dolichyl-phosphate N-acetylglucosaminephosphotransferase: DPAGT1 (122483050).
2) N-Acetyl-D-glucosaminyldiphosphodolichol <=> N,N'-Chitobiosyldiphosphodolichol. UDP-N-acetyl-D-glucosamine + N-Acetyl-D-glucosaminyldiphosphodolichol <=> UDP + N,N'-Chitobiosyldiphosphodolichol (R05970, EC 2.4.1.141). Catalysed by beta-1,4-N-acetylglucosaminyltransferase: ALG13 (122477611); beta-1,4-N-acetylglucosaminyltransferase: ALG14 (122480806).
3) N,N'-Chitobiosyldiphosphodolichol <=> (GlcNAc)2 (Man)1 (PP-Dol)1. GDP-D-mannose + N,N'-Chitobiosyldiphosphodolichol <=> GDP + G00003 (R05972, EC 2.4.1.142). Catalysed by beta-1,4-mannosyltransferase: ALG1 (122471700).
4) (GlcNAc)2 (Man)1 (PP-Dol)1 <=> (GlcNAc)2 (Man)2 (PP-Dol)1. GDP-D-mannose + G00003 <=> GDP + G00004 (R05973, EC 2.4.1.132). Catalysed by alpha-1,3/alpha-1,6-mannosyltransferase: ALG2 (122475346).
5) (GlcNAc)2 (Man)2 (PP-Dol)1 <=> (GlcNAc)2 (Man)3 (PP-Dol)1. GDP-D-mannose + G00004 <=> GDP + G00005 (R06238, EC 2.4.1.257). Catalysed by alpha-1,3/alpha-1,6-mannosyltransferase: ALG2.
6) (GlcNAc)2 (Man)3 (PP-Dol)1 <=> (GlcNAc)2 (Man)4 (PP-Dol)1. G00005 + GDP-D-mannose <=> G10526 + GDP (R06127, EC 2.4.1.131). Catalysed by alpha-1,2-mannosyltransferase: ALG11 (122481880).
7) (GlcNAc)2 (Man)4 (PP-Dol)1 <=> (GlcNAc)2 (Man)5 (PP-Dol)1. G10526 + GDP-D-mannose <=> G00006 + GDP (R06128, EC 2.4.1.131). Catalysed by alpha-1,2-mannosyltransferase: ALG11.
8) (GlcNAc)2 (Man)5 (PP-Dol)1 <=> (GlcNAc)2 (Man)6 (PP-Dol)1. Dolichyl phosphate D-mannose + G00006 <=> Dolichyl phosphate + G10595 (R06258, EC 2.4.1.258). Catalysed by alpha-1,3-mannosyltransferase: ALG3 (122491666).
9) (GlcNAc)2 (Man)6 (PP-Dol)1 <=> (GlcNAc)2 (Man)7 (PP-Dol)1. Dolichyl phosphate D-mannose + G10595 <=> Dolichyl phosphate + G10596 (R06259, EC 2.4.1.259). Catalysed by alpha-1,2-mannosyltransferase: ALG9 (122482944).
10) (GlcNAc)2 (Man)7 (PP-Dol)1 <=> (GlcNAc)2 (Man)8 (PP-Dol)1. Dolichyl phosphate D-mannose + G10596 <=> Dolichyl phosphate + G10597 (R06260, EC 2.4.1.260). Catalysed by alpha-1,6-mannosyltransferase: ALG12 (122472969).
11) (GlcNAc)2 (Man)8 (PP-Dol)1 <=> (GlcNAc)2 (Man)9 (PP-Dol)1. Dolichyl phosphate D-mannose + G10597 <=> Dolichyl phosphate + G00007 (R06261, EC 2.4.1.261). Catalysed by alpha-1,2-mannosyltransferase: ALG9.
12) From the substrate of step 1: Dolichyl phosphate <=> Dolichyl beta-D-glucosyl phosphate. UDP-glucose + Dolichyl phosphate <=> UDP + Dolichyl beta-D-glucosyl phosphate (R01005, EC 2.4.1.117). Catalysed by dolichyl-phosphate beta-glucosyltransferase: ALG5 (122481500).
13) Dolichyl beta-D-glucosyl phosphate + (GlcNAc)2 (Man)9 (PP-Dol)1 <=> (Glc)1 (GlcNAc)2 (Man)9 (PP-Dol)1. Dolichyl D-glucosyl phosphate + G00007 <=> Dolichyl phosphate + G10598 (R06262, EC 2.4.1.267). Catalysed by alpha-1,3-glucosyltransferase: ALG6 (122480592).
14) (Glc)1 (GlcNAc)2 (Man)9 (PP-Dol)1 <=> (Glc)2 (GlcNAc)2 (Man)9 (PP-Dol)1. Dolichyl D-glucosyl phosphate + G10598 <=> Dolichyl phosphate + G10599 (R06263, EC 2.4.1.265). Catalysed by alpha-1,3-glucosyltransferase: ALG8 (122483289).
15) (Glc)2 (GlcNAc)2 (Man)9 (PP-Dol)1 <=> (Glc)3 (GlcNAc)2 (Man)9 (PP-Dol)1. Dolichyl D-glucosyl phosphate + G10599 <=> Dolichyl phosphate + G00008 (R06264, EC 2.4.1.256). Catalysed by alpha-1,2-glucosyltransferase: 122473124.

[Reaction sequence 6]
1) Acetyl-CoA + Oxaloacetate <=> Citrate. Citrate + CoA <=> Acetyl-CoA + H2O + Oxaloacetate (R00351, EC 2.3.3.1). Catalysed by citrate synthase: CS (122473767).
2) Citrate <=> Isocitrate. Citrate <=> cis-Aconitate + H2O (R01325, EC 4.2.1.3). Catalysed by aconitate hydratase: ACO2 (122472814), ACO1 (122474754). Then: Isocitrate <=> cis-Aconitate + H2O (R01900, EC 4.2.1.3). Catalysed by aconitate hydratase: ACO2, ACO1. Alternatively: Citrate <=> Isocitrate (R01324, EC 4.2.1.3). Catalysed by aconitate hydratase: ACO2, ACO1.
3) Isocitrate <=> 2-Oxoglutarate. Isocitrate + NADP+ <=> Oxalosuccinate + NADPH + H+ (R01899, EC 1.1.1.42). Catalysed by isocitrate dehydrogenase: IDH2 (122467554), IDH1 (122481710). Then: Oxalosuccinate <=> 2-Oxoglutarate + CO2 (R00268, EC 1.1.1.42). Catalysed by isocitrate dehydrogenase: IDH2, IDH1. Alternatively: Isocitrate + NADP+ <=> 2-Oxoglutarate + CO2 + NADPH + H+ (R00267, EC 1.1.1.42). Catalysed by isocitrate dehydrogenase: IDH2, IDH1. Alternatively: Isocitrate + NAD+ <=> 2-Oxoglutarate + CO2 + NADH + H+ (R00709, EC 1.1.1.41). Catalysed by isocitrate dehydrogenase (NAD+): IDH3A (122468162), IDH3G (122477810), 122483623, IDH3B (122496480).
4) 2-Oxoglutarate + Enzyme N6-(lipoyl)lysine => [Dihydrolipoyllysine-residue succinyltransferase] S-succinyldihydrolipoyllysine. 2-Oxoglutarate + Thiamin diphosphate <=> 3-Carboxy-1-hydroxypropyl-ThPP + CO2 (R00621, EC 1.2.4.2). Catalysed by 2-oxoglutarate dehydrogenase E1 component: OGDH (122487636), OGDHL (122492974). Then: 3-Carboxy-1-hydroxypropyl-ThPP + Enzyme N6-(lipoyl)lysine <=> [Dihydrolipoyllysine-residue succinyltransferase] S-succinyldihydrolipoyllysine + Thiamin diphosphate (R03316, EC 1.2.4.2). Catalysed by 2-oxoglutarate dehydrogenase E1 component: OGDH, OGDHL. Alternatively: 2-Oxoglutarate + Enzyme N6-(lipoyl)lysine <=> [Dihydrolipoyllysine-residue succinyltransferase] S-succinyldihydrolipoyllysine + CO2 (R01700, EC 1.2.4.2). Catalysed by 2-oxoglutarate dehydrogenase E1 component: OGDH, OGDHL.
5) [Dihydrolipoyllysine-residue succinyltransferase] S-succinyldihydrolipoyllysine => Succinyl-CoA + Enzyme N6-(dihydrolipoyl)lysine. Succinyl-CoA + Enzyme N6-(dihydrolipoyl)lysine <=> CoA + [Dihydrolipoyllysine-residue succinyltransferase] S-succinyldihydrolipoyllysine (R02570, EC 2.3.1.61). Catalysed by 2-oxoglutarate dehydrogenase E2 component (dihydrolipoamide succinyltransferase): DLST (122469335).
6) Enzyme N6-(dihydrolipoyl)lysine <=> Enzyme N6-(lipoyl)lysine. Enzyme N6-(dihydrolipoyl)lysine + NAD+ <=> Enzyme N6-(lipoyl)lysine + NADH + H+ (R07618, EC 1.8.1.4). Catalysed by dihydrolipoyl dehydrogenase: DLD (122487738).
7) Succinyl-CoA <=> Succinate. GTP + Succinate + CoA <=> GDP + Orthophosphate + Succinyl-CoA (R00432, EC 6.2.1.4). Catalysed by succinyl-CoA synthetase alpha subunit: SUCLG1 (122497088); succinyl-CoA synthetase beta subunit: SUCLA2 (122482320), SUCLG2 (122487411). Alternatively: ITP + Succinate + CoA <=> IDP + Orthophosphate + Succinyl-CoA (R00727, EC 6.2.1.4). Catalysed by succinyl-CoA synthetase alpha subunit: SUCLG1; succinyl-CoA synthetase beta subunit: SUCLA2, SUCLG2.
8) Succinate <=> Fumarate. Quinone + Succinate <=> Hydroquinone + Fumarate (R02164, EC 1.3.5.1). Catalysed by succinate dehydrogenase (ubiquinone) flavoprotein subunit: SDHA (122495941); succinate dehydrogenase (ubiquinone) iron-sulfur subunit: SDHB (122479993); succinate dehydrogenase (ubiquinone) cytochrome b560 subunit: SDHC (122476291); succinate dehydrogenase (ubiquinone) membrane anchor subunit: SDHD (122482956).
9) Fumarate <=> (S)-Malate. (S)-Malate <=> Fumarate + H2O (R01082, EC 4.2.1.2). Catalysed by fumarate hydratase, class II: FH (122476578).
10) (S)-Malate <=> Oxaloacetate. (S)-Malate + NAD+ <=> Oxaloacetate + NADH + H+ (R00342, EC 1.1.1.37). Catalysed by malate dehydrogenase: MDH1 (122496903); malate dehydrogenase: MDH2 (122471349).

[Reaction sequence 7]
1) beta-D-Glucose 6-phosphate <=> D-Glucono-1,5-lactone 6-phosphate. beta-D-Glucose 6-phosphate + NADP+ <=> D-Glucono-1,5-lactone 6-phosphate + NADPH + H+ (R02736, EC 1.1.1.363, 1.1.1.49). Catalysed by glucose-6-phosphate 1-dehydrogenase: G6PD (122477441); hexose-6-phosphate dehydrogenase: H6PD (122479905). Alternatively: beta-D-Glucose 6-phosphate + NAD+ <=> D-Glucono-1,5-lactone 6-phosphate + NADH + H+ (R10907, EC 1.1.1.363). Catalysed by glucose-6-phosphate 1-dehydrogenase: G6PD.
2) D-Glucono-1,5-lactone 6-phosphate <=> 6-Phospho-D-gluconate. D-Glucono-1,5-lactone 6-phosphate + H2O <=> 6-Phospho-D-gluconate (R02035, EC 3.1.1.31). Catalysed by 6-phosphogluconolactonase: PGLS (122487070); hexose-6-phosphate dehydrogenase: H6PD.
3) 6-Phospho-D-gluconate <=> D-Ribulose 5-phosphate. 6-Phospho-D-gluconate + NADP+ <=> D-Ribulose 5-phosphate + CO2 + NADPH + H+ (R01528, EC 1.1.1.44). Catalysed by 6-phosphogluconate dehydrogenase: PGD (122482074). Alternatively: 6-Phospho-D-gluconate + NAD+ <=> D-Ribulose 5-phosphate + CO2 + NADH + H+ (R10221, EC 1.1.1.343). Catalysed by 6-phosphogluconate dehydrogenase: PGD.
4) D-Ribulose 5-phosphate <=> D-Xylulose 5-phosphate (R01529, EC 5.1.3.1). Catalysed by ribulose-phosphate 3-epimerase: RPE (122481719).
5) From the product of step 3: D-Ribulose 5-phosphate <=> D-Ribose 5-phosphate. D-Ribose 5-phosphate <=> D-Ribulose 5-phosphate (R01056, EC 5.3.1.6). Catalysed by ribose 5-phosphate isomerase A: RPIA (122497152).
6) D-Ribose 5-phosphate + D-Xylulose 5-phosphate <=> Sedoheptulose 7-phosphate + D-Glyceraldehyde 3-phosphate. Sedoheptulose 7-phosphate + D-Glyceraldehyde 3-phosphate <=> D-Ribose 5-phosphate + D-Xylulose 5-phosphate (R01641, EC 2.2.1.1). Catalysed by transketolase: TKTL2 (122474893), TKTL1 (122477254), TKT (122487328).
7) Sedoheptulose 7-phosphate + D-Glyceraldehyde 3-phosphate <=> D-Erythrose 4-phosphate + D-Fructose 6-phosphate (R08575, EC 2.2.1.2). Catalysed by transaldolase: TALDO1 (122484162).
8) D-Erythrose 4-phosphate + D-Xylulose 5-phosphate <=> D-Fructose 6-phosphate + D-Glyceraldehyde 3-phosphate. D-Fructose 6-phosphate + D-Glyceraldehyde 3-phosphate <=> D-Erythrose 4-phosphate + D-Xylulose 5-phosphate (R01067, EC 2.2.1.1). Catalysed by transketolase: TKTL2, TKTL1, TKT.
9) D-Fructose 6-phosphate <=> alpha-D-Glucose 6-phosphate. alpha-D-Glucose 6-phosphate <=> D-Fructose 6-phosphate (R13199, EC 5.3.1.9). Catalysed by glucose-6-phosphate isomerase: GPI (122494122).
10) alpha-D-Glucose 6-phosphate <=> beta-D-Glucose 6-phosphate (R02739, EC 5.3.1.9). Catalysed by glucose-6-phosphate isomerase: GPI.

[Reaction sequence 8]
1) alpha-D-Glucose <=> alpha-D-Glucose 6-phosphate. ATP + alpha-D-Glucose <=> ADP + alpha-D-Glucose 6-phosphate (R01786, EC 2.7.1.1, 2.7.1.2). Catalysed by hexokinase: HK3 (122491733), HK1 (122492835), HKDC1 (122492836), HK2 (122497068); glucokinase: GCK (122487627). Alternatively: alpha-D-Glucose + ADP <=> alpha-D-Glucose 6-phosphate + AMP (R09085, EC 2.7.1.147). Catalysed by ADP-dependent glucokinase: ADPGK (122468460).
2) alpha-D-Glucose 6-phosphate <=> D-Fructose 6-phosphate. Reaction R13199 (GPI), as in step 9 of reaction sequence 7.
3) D-Fructose 6-phosphate <=> D-Fructose 1,6-bisphosphate. ATP + D-Fructose 6-phosphate <=> ADP + D-Fructose 1,6-bisphosphate (R00756, EC 2.7.1.11). Catalysed by 6-phosphofructokinase 1: PFKP (122472248), PFKM (122473338), PFKL (122491108).
4) D-Fructose 1,6-bisphosphate <=> Glycerone phosphate + D-Glyceraldehyde 3-phosphate (R01068, EC 4.1.2.13). Catalysed by fructose-bisphosphate aldolase, class I: ALDOA (122471490), ALDOB (122475260), ALDOC (122485165).
5) Glycerone phosphate <=> D-Glyceraldehyde 3-phosphate. D-Glyceraldehyde 3-phosphate <=> Glycerone phosphate (R01015, EC 5.3.1.1). Catalysed by triosephosphate isomerase (TIM): TPI1 (122472383).
6) D-Glyceraldehyde 3-phosphate <=> 3-Phospho-D-glyceroyl phosphate. D-Glyceraldehyde 3-phosphate + Orthophosphate + NAD+ <=> 3-Phospho-D-glyceroyl phosphate + NADH + H+ (R01061, EC 1.2.1.12). Catalysed by glyceraldehyde 3-phosphate dehydrogenase (phosphorylating): 122467967, GAPDH (122472510), 122475660, 122479554, 122492609, 122493254, 122496005; glyceraldehyde-3-phosphate dehydrogenase (phosphorylating), spermatogenic: GAPDHS (122495014).
7) 3-Phospho-D-glyceroyl phosphate <=> 3-Phospho-D-glycerate. ATP + 3-Phospho-D-glycerate <=> ADP + 3-Phospho-D-glyceroyl phosphate (R01512, EC 2.7.2.3). Catalysed by phosphoglycerate kinase: PGK1 (122477523), PGK2 (122490620).
8) 3-Phospho-D-glycerate <=> 2-Phospho-D-glycerate. 2-Phospho-D-glycerate <=> 3-Phospho-D-glycerate (R01518, EC 5.4.2.11). Catalysed by 2,3-bisphosphoglycerate-dependent phosphoglycerate mutase: 122470605, 122476955, PGAM2 (122487622), 122488125, PGAM1 (122493085); bisphosphoglycerate/phosphoglycerate mutase: BPGM (122488305).
9) 2-Phospho-D-glycerate <=> Phosphoenolpyruvate. 2-Phospho-D-glycerate <=> Phosphoenolpyruvate + H2O (R00658, EC 4.2.1.11). Catalysed by enolase 1/2/3: ENO2 (122472388), ENO1 (122479901), ENO3 (122484811); enolase 4: ENO4 (122493291).
10) Phosphoenolpyruvate <=> Pyruvate. ATP + Pyruvate <=> ADP + Phosphoenolpyruvate (R00200, EC 2.7.1.40). Catalysed by pyruvate kinase isozymes R/L: PKLR (122476589).

[Reaction sequence 9]
1) Dolichyl phosphate D-mannose + [Protein]-L-serine <=> (Man)1 (Ser/Thr)1. Dolichyl phosphate D-mannose + [Protein]-L-serine <=> Dolichyl phosphate + G13027 (R07620, EC 2.4.1.109). Catalysed by dolichyl-phosphate-mannose-protein mannosyltransferase: POMT2 (122469377), POMT1 (122475317).
2) (Man)1 (Ser/Thr)1 <=> (GlcNAc)1 (Man)1 (Ser/Thr)1. UDP-N-acetyl-D-glucosamine + G13027 <=> UDP + G13087 (R11407, EC 2.4.1.312). Catalysed by protein O-mannose beta-1,4-N-acetylglucosaminyltransferase: POMGNT2 (122492091).
3) (GlcNAc)1 (Man)1 (Ser/Thr)1 <=> O-mannose core M3. G13087 + UDP-N-acetyl-D-galactosamine <=> O-mannose core M3 + UDP (R12292, EC 2.4.1.313). Catalysed by beta-1,3-N-acetylgalactosaminyltransferase 2: B3GALNT2 (122492711).
4) O-mannose core M3 <=> Phospho-core M3. O-mannose core M3 + ATP <=> Phospho-core M3 + ADP (R12293, EC 2.7.1.183). Catalysed by glycoprotein-mannosyl O6-kinase: POMK (122472821).
5) New starting compound: CTP + D-Ribitol 5-phosphate <=> CDP-ribitol. CTP + D-Ribitol 5-phosphate <=> Diphosphate + CDP-ribitol (R02921, EC 2.7.7.40). Catalysed by D-ribitol-5-phosphate cytidylyltransferase: CRPPA (122487954).
6) CDP-ribitol + Phospho-core M3 <=> (GalNAc)1 (GlcNAc)1 (Man)1 (Rib-ol)1 (P)2 (Ser/Thr)1. Phospho-core M3 + CDP-ribitol <=> G13093 + CMP (R12294, EC 2.7.8.-). Catalysed by fukutin: FKTN (122475300).
7) (GalNAc)1 (GlcNAc)1 (Man)1 (Rib-ol)1 (P)2 (Ser/Thr)1 <=> (GalNAc)1 (GlcNAc)1 (Man)1 (Rib-ol)2 (P)3 (Ser/Thr)1. G13093 + CDP-ribitol <=> G13094 + CMP (R12295, EC 2.7.8.-). Catalysed by fukutin-related protein: FKRP (122494929).
8) (GalNAc)1 (GlcNAc)1 (Man)1 (Rib-ol)2 (P)3 (Ser/Thr)1 <=> (GalNAc)1 (GlcNAc)1 (Man)1 (Rib-ol)2 (Xyl)1 (P)3 (Ser/Thr)1. UDP-D-xylose + G13094 <=> UDP + G13095 (R12244, EC 2.4.2.61). Catalysed by alpha-dystroglycan beta1,4-xylosyltransferase: RXYLT1 (122473937).
9) (GalNAc)1 (GlcNAc)1 (Man)1 (Rib-ol)2 (Xyl)1 (P)3 (Ser/Thr)1 <=> (GalNAc)1 (GlcA)1 (GlcNAc)1 (Man)1 (Rib-ol)2 (Xyl)1 (P)3 (Ser/Thr)1. G13095 + UDP-D-glucuronate <=> G13096 + UDP (R12296, EC 2.4.1.-). Catalysed by beta-1,4-glucuronyltransferase 1: B4GAT1 (122484509).
10) (GalNAc)1 (GlcA)1 (GlcNAc)1 (Man)1 (Rib-ol)2 (Xyl)1 (P)3 (Ser/Thr)1 <=> (GalNAc)1 (GlcA)1 (GlcNAc)1 (Man)1 (Rib-ol)2 (Xyl)2 (P)3 (Ser/Thr)1. G13096 + UDP-D-xylose <=> G13097 + UDP (R12297, EC 2.4.2.-). Catalysed by glycosyltransferase-like protein LARGE: LARGE1 (122472680), LARGE2 (122483748).
11) (GalNAc)1 (GlcA)1 (GlcNAc)1 (Man)1 (Rib-ol)2 (Xyl)2 (P)3 (Ser/Thr)1 <=> (GalNAc)1 (GlcA)2 (GlcNAc)1 (Man)1 (Rib-ol)2 (Xyl)2 (P)3 (Ser/Thr)1. G13097 + UDP-D-glucuronate <=> G13098 + UDP (R12298, EC 2.4.1.-). Catalysed by glycosyltransferase-like protein LARGE: LARGE1, LARGE2.

[Reaction sequence 10 (genes listed for only part of it)]
1) 5-Phospho-alpha-D-ribose 1-diphosphate + L-Glutamine <=> 5-Phosphoribosylamine. 5-Phosphoribosylamine + Diphosphate + L-Glutamate <=> L-Glutamine + 5-Phospho-alpha-D-ribose 1-diphosphate + H2O (R01072, EC 2.4.2.14). Catalysed by amidophosphoribosyltransferase: PPAT (122497387).
2) 5-Phosphoribosylamine <=> 5'-Phosphoribosylglycinamide. ATP + 5-Phosphoribosylamine + Glycine <=> ADP + Orthophosphate + 5'-Phosphoribosylglycinamide (R04144, EC 6.3.4.13). Catalysed by phosphoribosylamine--glycine ligase / phosphoribosylglycinamide formyltransferase / phosphoribosylformylglycinamidine cyclo-ligase: GART (122491215).
3) 5'-Phosphoribosylglycinamide <=> 5'-Phosphoribosyl-N-formylglycinamide. 10-Formyltetrahydrofolate + 5'-Phosphoribosylglycinamide <=> Tetrahydrofolate + 5'-Phosphoribosyl-N-formylglycinamide (R04325, EC 2.1.2.2). Catalysed by phosphoribosylamine--glycine ligase / phosphoribosylglycinamide formyltransferase / phosphoribosylformylglycinamidine cyclo-ligase: GART.
4) 5'-Phosphoribosyl-N-formylglycinamide <=> 2-(Formamido)-N1-(5'-phosphoribosyl)acetamidine. ATP + 5'-Phosphoribosyl-N-formylglycinamide + L-Glutamine + H2O <=> ADP + Orthophosphate + 2-(Formamido)-N1-(5'-phosphoribosyl)acetamidine + L-Glutamate (R04463, EC 6.3.5.3). Catalysed by phosphoribosylformylglycinamidine synthase: PFAS (122484930).
5) 2-(Formamido)-N1-(5'-phosphoribosyl)acetamidine <=> Aminoimidazole ribotide. ATP + 2-(Formamido)-N1-(5'-phosphoribosyl)acetamidine <=> ADP + Orthophosphate + Aminoimidazole ribotide (R04208, EC 6.3.3.1). Catalysed by phosphoribosylamine--glycine ligase / phosphoribosylglycinamide formyltransferase / phosphoribosylformylglycinamidine cyclo-ligase: GART.
6) Aminoimidazole ribotide <=> 5-Carboxyamino-1-(5-phospho-D-ribosyl)imidazole. Reaction R07404. No gene is listed for this step.
7) 5-Carboxyamino-1-(5-phospho-D-ribosyl)imidazole <=> 1-(5-Phospho-D-ribosyl)-5-amino-4-imidazolecarboxylate. Reaction R07405. No gene is listed for this step.
* Alternative to steps 6-7: Aminoimidazole ribotide <=> 1-(5-Phospho-D-ribosyl)-5-amino-4-imidazolecarboxylate. 1-(5-Phospho-D-ribosyl)-5-amino-4-imidazolecarboxylate <=> Aminoimidazole ribotide + CO2 (R04209, EC 4.1.1.21). Catalysed by phosphoribosylaminoimidazole carboxylase / phosphoribosylaminoimidazole-succinocarboxamide synthase: PAICS (122497369).
8) 1-(5-Phospho-D-ribosyl)-5-amino-4-imidazolecarboxylate <=> 1-(5'-Phosphoribosyl)-5-amino-4-(N-succinocarboxamide)-imidazole. ATP + 1-(5-Phospho-D-ribosyl)-5-amino-4-imidazolecarboxylate + L-Aspartate <=> ADP + Orthophosphate + 1-(5'-Phosphoribosyl)-5-amino-4-(N-succinocarboxamide)-imidazole (R04591, EC 6.3.2.6). Catalysed by phosphoribosylaminoimidazole carboxylase / phosphoribosylaminoimidazole-succinocarboxamide synthase: PAICS.
9) 1-(5'-Phosphoribosyl)-5-amino-4-(N-succinocarboxamide)-imidazole <=> 1-(5'-Phosphoribosyl)-5-amino-4-imidazolecarboxamide. 1-(5'-Phosphoribosyl)-5-amino-4-(N-succinocarboxamide)-imidazole <=> Fumarate + 1-(5'-Phosphoribosyl)-5-amino-4-imidazolecarboxamide (R04559, EC 4.3.2.2). Catalysed by adenylosuccinate lyase: ADSL (122472794).
10) 1-(5'-Phosphoribosyl)-5-amino-4-imidazolecarboxamide <=> 1-(5'-Phosphoribosyl)-5-formamido-4-imidazolecarboxamide. 10-Formyltetrahydrofolate + 1-(5'-Phosphoribosyl)-5-amino-4-imidazolecarboxamide <=> Tetrahydrofolate + 1-(5'-Phosphoribosyl)-5-formamido-4-imidazolecarboxamide (R04560, EC 2.1.2.3). Catalysed by phosphoribosylaminoimidazolecarboxamide formyltransferase / IMP cyclohydrolase: ATIC (122481736).
11) 1-(5'-Phosphoribosyl)-5-formamido-4-imidazolecarboxamide <=> IMP. IMP + H2O <=> 1-(5'-Phosphoribosyl)-5-formamido-4-imidazolecarboxamide (R01127, EC 3.5.4.10). Catalysed by phosphoribosylaminoimidazolecarboxamide formyltransferase / IMP cyclohydrolase: ATIC.

[Reaction sequence 11]
1) L-Lysine <=> N6-(L-1,3-Dicarboxypropyl)-L-lysine. N6-(L-1,3-Dicarboxypropyl)-L-lysine + NADP+ + H2O <=> L-Lysine + 2-Oxoglutarate + NADPH + H+ (R00716, EC 1.5.1.8). Catalysed by alpha-aminoadipic semialdehyde synthase: AASS (122488152).
2) N6-(L-1,3-Dicarboxypropyl)-L-lysine <=> L-2-Aminoadipate 6-semialdehyde. N6-(L-1,3-Dicarboxypropyl)-L-lysine + NAD+ + H2O <=> L-Glutamate + L-2-Aminoadipate 6-semialdehyde + NADH + H+ (R02313, EC 1.5.1.9). Catalysed by alpha-aminoadipic semialdehyde synthase: AASS.
3) L-2-Aminoadipate 6-semialdehyde <=> L-2-Aminoadipate. L-2-Aminoadipate 6-semialdehyde + NAD+ + H2O <=> L-2-Aminoadipate + NADH + H+ (R03102, EC 1.2.1.31). Catalysed by aldehyde dehydrogenase family 7 member A1: ALDH7A1 (122486911). Alternatively: L-2-Aminoadipate 6-semialdehyde + NADP+ + H2O <=> L-2-Aminoadipate + NADPH + H+ (R03103, EC 1.2.1.31). Catalysed by aldehyde dehydrogenase family 7 member A1: ALDH7A1.
4) L-2-Aminoadipate <=> 2-Oxoadipate. L-2-Aminoadipate + 2-Oxoglutarate <=> 2-Oxoadipate + L-Glutamate (R01939, EC 2.6.1.39). Catalysed by kynurenine/2-aminoadipate aminotransferase: AADAT (122474657).
5) 2-Oxoadipate + Enzyme N6-(lipoyl)lysine => [Dihydrolipoyllysine-residue succinyltransferase] S-glutaryldihydrolipoyllysine. 2-Oxoadipate + Enzyme N6-(lipoyl)lysine <=> [Dihydrolipoyllysine-residue succinyltransferase] S-glutaryldihydrolipoyllysine + CO2 (R01940, EC 1.2.4.-). Catalysed by 2-oxoadipate dehydrogenase E1 component: DHTKD1 (122473897). Alternatively: 2-Oxoadipate + Thiamin diphosphate <=> 4-Carboxy-1-hydroxybutyryl-ThPP + CO2 (R13166, EC 1.2.4.-). Catalysed by 2-oxoadipate dehydrogenase E1 component: DHTKD1. Then: 4-Carboxy-1-hydroxybutyryl-ThPP + Enzyme N6-(lipoyl)lysine <=> [Dihydrolipoyllysine-residue succinyltransferase] S-glutaryldihydrolipoyllysine + Thiamin diphosphate (R13167, EC 1.2.4.-). Catalysed by 2-oxoadipate dehydrogenase E1 component: DHTKD1.
6) [Dihydrolipoyllysine-residue succinyltransferase] S-glutaryldihydrolipoyllysine => Glutaryl-CoA. Glutaryl-CoA + Enzyme N6-(dihydrolipoyl)lysine <=> CoA + [Dihydrolipoyllysine-residue succinyltransferase] S-glutaryldihydrolipoyllysine (R02571, EC 2.3.1.61). Catalysed by 2-oxoglutarate dehydrogenase E2 component (dihydrolipoamide succinyltransferase): DLST.
* Alternative to steps 5-6: 2-Oxoadipate <=> Glutaryl-CoA. 2-Oxoadipate + CoA + NAD+ <=> Glutaryl-CoA + CO2 + NADH + H+ (R01933, EC 1.2.1.-). Catalysed by dihydrolipoyl dehydrogenase: DLD; 2-oxoglutarate dehydrogenase E2 component (dihydrolipoamide succinyltransferase): DLST; 2-oxoadipate dehydrogenase E1 component: DHTKD1.
7) New starting compound: Enzyme N6-(dihydrolipoyl)lysine <=> Enzyme N6-(lipoyl)lysine. Reaction R07618 (DLD), as in step 6 of reaction sequence 6.
8) From the product of step 6: Glutaryl-CoA <=> Crotonoyl-CoA. Glutaryl-CoA + Electron-transferring flavoprotein <=> Crotonoyl-CoA + Reduced electron-transferring flavoprotein + CO2 (R02488, EC 1.3.8.6). Catalysed by glutaryl-CoA dehydrogenase: GCDH (122486937).
9) Crotonoyl-CoA <=> (S)-3-Hydroxybutanoyl-CoA. Reaction R03026 (ECHS1, EHHADH, HADHA), as in step 26 of reaction sequence 2.
10) (S)-3-Hydroxybutanoyl-CoA <=> Acetoacetyl-CoA. Reaction R01975 (HADH, EHHADH), as in step 27 of reaction sequence 2.

[Reaction sequence 12 (genes listed for only part of it)]
1) L-Methionine <=> S-Adenosyl-L-methionine. Orthophosphate + Diphosphate + S-Adenosyl-L-methionine <=> ATP + L-Methionine + H2O (R00177, EC 2.5.1.6). Catalysed by S-adenosylmethionine synthetase: MAT2B (122492817), MAT1A (122492915), MAT2A (122497109).
2) S-Adenosyl-L-methionine <=> S-Adenosylmethioninamine. S-Adenosyl-L-methionine + H+ <=> S-Adenosylmethioninamine + CO2 (R00178, EC 4.1.1.50). Catalysed by S-adenosylmethionine decarboxylase: 122482167, AMD1 (122489867).
3) S-Adenosylmethioninamine <=> 5'-Methylthioadenosine. S-Adenosylmethioninamine + Putrescine <=> 5'-Methylthioadenosine + Spermidine (R01920, EC 2.5.1.16). Catalysed by spermidine synthase: SRM (122479918).
4) 5'-Methylthioadenosine <=> 5-Methylthio-D-ribose. Reaction R01401. No gene is listed for this step.
5) 5-Methylthio-D-ribose <=> S-Methyl-5-thio-D-ribose 1-phosphate. Reaction R04143. No gene is listed for this step.
* Alternative to steps 4-5: 5'-Methylthioadenosine <=> S-Methyl-5-thio-D-ribose 1-phosphate. 5'-Methylthioadenosine + Orthophosphate <=> Adenine + S-Methyl-5-thio-D-ribose 1-phosphate (R01402, EC 2.4.2.28). Catalysed by 5'-methylthioadenosine phosphorylase: MTAP (122475348); purine-nucleoside/S-methyl-5'-thioadenosine phosphorylase / adenosine deaminase: LACC1 (122482955).
6) S-Methyl-5-thio-D-ribose 1-phosphate <=> S-Methyl-5-thio-D-ribulose 1-phosphate (R04420, EC 5.3.1.23). Catalysed by methylthioribose-1-phosphate isomerase: MRI1 (122486963).
7) S-Methyl-5-thio-D-ribulose 1-phosphate <=> 2,3-Diketo-5-methylthiopentyl-1-phosphate. S-Methyl-5-thio-D-ribulose 1-phosphate <=> 2,3-Diketo-5-methylthiopentyl-1-phosphate + H2O (R07392, EC 4.2.1.109). Catalysed by methylthioribulose-1-phosphate dehydratase: APIP (122483698).
8) 2,3-Diketo-5-methylthiopentyl-1-phosphate <=> 2-Hydroxy-3-keto-5-methylthiopentenyl-1-phosphate. Reaction R07393. No gene is listed for this step.
9) 2-Hydroxy-3-keto-5-methylthiopentenyl-1-phosphate <=> 1,2-Dihydroxy-5-(methylthio)pent-1-en-3-one. Reaction R07394. No gene is listed for this step.
* Alternative to steps 8-9: 2,3-Diketo-5-methylthiopentyl-1-phosphate <=> 1,2-Dihydroxy-5-(methylthio)pent-1-en-3-one. 2,3-Diketo-5-methylthiopentyl-1-phosphate + H2O <=> 1,2-Dihydroxy-5-(methylthio)pent-1-en-3-one + Orthophosphate (R07395, EC 3.1.3.77). Catalysed by enolase-phosphatase E1: ENOPH1 (122478727).
10) 1,2-Dihydroxy-5-(methylthio)pent-1-en-3-one <=> 4-Methylthio-2-oxobutanoic acid. 1,2-Dihydroxy-5-(methylthio)pent-1-en-3-one + Oxygen <=> 4-Methylthio-2-oxobutanoic acid + Formate (R07364, EC 1.13.11.54). Catalysed by 1,2-dihydroxy-3-keto-5-methylthiopentene dioxygenase: 122480010, ADI1 (122497509).
11) 4-Methylthio-2-oxobutanoic acid <=> L-Methionine. 4-Methylthio-2-oxobutanoic acid + L-Glutamate <=> L-Methionine + 2-Oxoglutarate (R07396, EC 2.6.1.5). Catalysed by tyrosine aminotransferase: TAT (122494424).

[Reaction sequence 13]
1) L-Leucine <=> 4-Methyl-2-oxopentanoate. L-Leucine + 2-Oxoglutarate <=> 4-Methyl-2-oxopentanoate + L-Glutamate (R01090, EC 2.6.1.42). Catalysed by branched-chain amino acid aminotransferase: BCAT1 (122473936), BCAT2 (122494856).
2) 4-Methyl-2-oxopentanoate + Enzyme N6-(lipoyl)lysine => [Dihydrolipoyllysine-residue (2-methylpropanoyl)transferase] S-(3-methylbutanoyl)dihydrolipoyllysine. 4-Methyl-2-oxopentanoate + Thiamin diphosphate <=> 3-Methyl-1-hydroxybutyl-ThPP + CO2 (R07601, EC 1.2.4.4). Catalysed by 2-oxoisovalerate dehydrogenase E1 component subunit alpha: BCKDHA (122493999); 2-oxoisovalerate dehydrogenase E1 component subunit beta: BCKDHB (122489725). Then: 3-Methyl-1-hydroxybutyl-ThPP + Enzyme N6-(lipoyl)lysine <=> [Dihydrolipoyllysine-residue (2-methylpropanoyl)transferase] S-(3-methylbutanoyl)dihydrolipoyllysine + Thiamin diphosphate (R07602, EC 1.2.4.4). Catalysed by 2-oxoisovalerate dehydrogenase E1 component subunit alpha: BCKDHA; 2-oxoisovalerate dehydrogenase E1 component subunit beta: BCKDHB.

Name of this pathway: Metabolic pathways - Prionailurus bengalensis (leopard cat)
KEGG pathway pbg01100
